One subsystem of 263.91 (emmamglass/PATHGENN), a genome-scale metabolic model of Francisella tularensis: 11 reactions and 8 genes.
The model file names no subsystems; reactions are grouped by the subsystem or pathway that their identifiers have in BiGG, VMH, KEGG or MetaCyc, so a group may be only a fragment of its pathway.
The model names genes by KEGG entries, such as ftw:FTW_0839. These are probably homologs, not this organism's own genes.

reaction | equation | compartment | EC | gene rule | PMID
Aminodeoxychorismate Synthase | L-Glutamine + Chorismate ⇌ ADC + L-Glutamate | cytosol | 2.6.1.85 | ftw:FTW_0839 or fna:OOM_1502 | -
7,8-dihydrofolate synthetase | ATP + L-Glutamate + Dihydropteroate → ADP + Phosphate + H+ + Dihydrofolate | cytosol | 6.3.2.12, 6.3.2.17 | ftw:FTW_1705 or cwo:Cwoe_2653 | -
Aminodeoxychorismate Lyase | ADC → ABEE + Pyruvate + H+ | cytosol | 4.1.3.38 | ftw:FTW_0839 or fna:OOM_1502 | -
(2-amino-4-hydroxy-7,8-dihydropteridin-6-yl)methyl-diphosphate:4-aminobenzoate 2-amino-4-hydroxydihydropteridine-6-methenyltransferase | ABEE + 2-Amino-4-hydroxy-6-hydroxymethyl-7-8-dihydropteridinediphosphate → Dihydropteroate + PPi | cytosol | 2.5.1.15 | fth:FTH_1240 | -
2-Amino-4-hydroxy-6-hydroxymethyl-7,8-dihydropteridine:4- | ABEE + 6-hydroxymethyl dihydropterin ⇌ H2O + Dihydropteroate | cytosol | 2.5.1.15 | fth:FTH_1240 | -
Gtp 8,9-Hydrolase | H2O + GTP → Formamidopyrimidine nucleoside triphosphate + H+ | cytosol | 3.5.4.16 | ftw:FTW_0849 or euu:ADJ67_04210 | -
Formamidopyrimidine Nucleoside Triphosphate Amidohydrolase | H2O + Formamidopyrimidine nucleoside triphosphate ⇌ 2,5-Diaminopyrimidine nucleoside triphosphate + Formate + H+ | cytosol | 3.5.4.16 | ftw:FTW_0849 or euu:ADJ67_04210 | -
2,5-Diaminopyrimidine Nucleoside Triphosphate Mutase | 2,5-Diaminopyrimidine nucleoside triphosphate ⇌ 2,5-Diamino-6-(5'-triphosphoryl-3',4'-trihydroxy-2'-oxopentyl)- amino-4-oxopyrimidine | cytosol | 3.5.4.16 | ftw:FTW_0849 or euu:ADJ67_04210 | -
2-Amino-4-Hydroxy-6-(Erythro-1,2,3-Trihydroxypropyl) Dihydropteridine Triphosphate Hydrolase | 2,5-Diamino-6-(5'-triphosphoryl-3',4'-trihydroxy-2'-oxopentyl)- amino-4-oxopyrimidine → 7,8-Dihydroneopterin 3'-triphosphate + H2O | cytosol | 3.5.4.16 | ftw:FTW_0849 or euu:ADJ67_04210 | -
Dihydroneopterin Aldolase | Dihydroneopterin ⇌ Glycolaldehyde + 6-hydroxymethyl dihydropterin | cytosol | 4.1.2.25 | fto:X557_06575 | -
2-amino-4-hydroxy-6-hydroxymethyldihydropteridine diphosphokinase | 6-hydroxymethyl dihydropterin + ATP ⇌ 2-Amino-4-hydroxy-6-hydroxymethyl-7-8-dihydropteridinediphosphate + AMP + 2 H+ | cytosol | 2.7.6.3 | fth:FTH_1240 | -

Subsystem: Folate biosynthesis